One subsystem of GCA_000024945.1 (dienerlab/2026_strain_course), a genome-scale metabolic model of an organism or community that the file does not name: 19 reactions and 16 genes.

1. ATP:acetate phosphotransferase, EC 2.7.2.1
   ATP + Acetate ⇌ ADP + Acetylphosphate  (cytosol)
   Genes: CP001820_1_1232

2. acetyl-CoA:phosphate acetyltransferase, EC 2.3.1.8
   Phosphate + Acetyl-CoA ⇌ CoA + Acetylphosphate  (cytosol)
   Genes: CP001820_1_1718

3. (S)-Lactate:NAD+ oxidoreductase, EC 1.1.1.27
   NAD + L-Lactate ⇌ H+ + Pyruvate + NADH  (cytosol)
   Genes: CP001820_1_1653 or CP001820_1_1654 or CP001820_1_499

4. Acetyl-CoA:formate C-acetyltransferase, EC 2.3.1.54
   Pyruvate + CoA → Acetyl-CoA + Formate  (cytosol)
   Genes: CP001820_1_256

5. Pyruvate:carbon-dioxide ligase (ADP-forming), EC 6.4.1.1
   Pyruvate + ATP + H2CO3 → Phosphate + H+ + ADP + Oxaloacetate  (cytosol)
   Genes: CP001820_1_753

6. (R)-Methylmalonyl-CoA CoA-carbonylmutase, EC 5.4.99.2
   L-methylmalonyl-CoA ⇌ Succinyl-CoA  (cytosol)
   Genes: CP001820_1_1764 and CP001820_1_1765

7. Propanoyl-CoA: succinate CoA-transferase, EC 2.8.3.27
   Succinate + Propionyl-CoA ⇌ Succinyl-CoA + Propionate  (cytosol)
   Genes: CP001820_1_1250

8. ATP:propanoate phosphotransferase, EC 2.7.2.15, 2.7.2.1
   ATP + Propionate ⇌ ADP + Propionyl phosphate  (cytosol)
   Genes: CP001820_1_1232

9. (S)-malate hydro-lyase (fumarate-forming), EC 4.2.1.2
   L-Malate ⇌ H2O + Fumarate  (cytosol)
   Genes: CP001820_1_1506 or CP001820_1_1659

10. fumarate reductase, EC 1.3.5.1
   Fumarate + Menaquinol 8 → Succinate + Menaquinone 8  (cytosol)
   Genes: CP001820_1_1707

11. fumarate reductase complex (i.e. FRD, involved in anaerobic respiration, repressed in aerobic respiration), EC 1.3.5.1
   Succinate + Ubiquinone-8 → Fumarate + Ubiquinol-8  (cytosol)
   Genes: CP001820_1_1707

12. fumarate reductase, EC 1.3.5.1
   Fumarate + 2-Demethylmenaquinol 8 → Succinate + 2-Demethylmenaquinone 8  (cytosol)
   Genes: CP001820_1_1707

13. Succinic dehydrogenase, EC 1.3.5.1
   Succinate + Ubiquinone-6 → Fumarate + Ubiquinol-6  (cytosol)
   Genes: CP001820_1_1707

14. fumarate reductase, EC 1.3.5.1
   Fumarate + Menaquinol6 → Succinate + Menaquinone6  (cytosol)
   Genes: CP001820_1_1707

15. succinate dehydrogenase (menaquinol 7:0 proton), EC 1.3.5.1
   Fumarate [cytosol] + mql7 [extracellular space] ⇌ Succinate [cytosol] + Menaquinone 7 [extracellular space]
   Genes: CP001820_1_1707

16. succinate dehydrogenase (methylmenaquinol 7: 0proton), EC 1.3.5.1
   Fumarate [cytosol] + methymenaquinol 7 [extracellular space] → Succinate [cytosol] + methylmenaquinone 7 [extracellular space]
   Genes: CP001820_1_1707

17. 3-Mercaptolactate:NAD+ oxidoreductase, EC 1.1.1.27
   NAD + 3-Mercaptolactate ⇌ H+ + NADH + Mercaptopyruvate  (cytosol)
   Genes: CP001820_1_1653 or CP001820_1_1654 or CP001820_1_499

18. propanoyl-CoA:formate C-propanoyltransferase, EC 2.3.1.54
   CoA + 2-Oxobutyrate → Formate + Propionyl-CoA  (cytosol)
   Genes: CP001820_1_256

19. methylmalonyl-CoA carboxy-lyase, EC 4.1.1.9
   H+ + L-methylmalonyl-CoA → CO2 + Propionyl-CoA  (cytosol)
   Genes: (CP001820_1_1241 and CP001820_1_1245) or CP001820_1_704

Genes: CP001820_1_256, CP001820_1_1718, CP001820_1_1232, CP001820_1_753, CP001820_1_1653, CP001820_1_1654, CP001820_1_499, CP001820_1_1764, CP001820_1_1765, CP001820_1_1506, CP001820_1_1659, CP001820_1_1707, CP001820_1_1250, CP001820_1_1241, CP001820_1_1245, CP001820_1_704

Subsystem: (S)-lactate fermentation to propanoate, acetate and hydrogen